Citric Acid Cycle in an organism or community that the file does not name
Subsystem of SRR9274759.asm1 (Gibbons-Lab/2021_microbiome_course_data), a genome-scale metabolic model of an organism or community that the file does not name. It holds 15 reactions and 15 genes.
The model file names no subsystems; reactions are grouped by the subsystem or pathway that their identifiers have in BiGG, VMH, KEGG or MetaCyc, so a group may be only a fragment of its pathway.

1. FRD, EC 1.3.5.1
   FADH2 + Fumarate → FAD + Succinate  (cytosol)
   Genes: k141_142_37
   Rhea 30343, 30344; KEGG R00408; MetaNetX MNXR99636

2. Succinyl-CoA synthetase (ADP-forming), EC 6.2.1.5
   ATP + CoA + Succinate ⇌ ADP + Phosphate + Succinyl-CoA  (cytosol)
   Genes: k141_77_15
   Rhea 17661, 17662; KEGG R00405; MetaNetX MNXR104635

3. Fumarate reductase
   Fumarate + Menaquinol 8 → Menaquinone 8 + Succinate  (cytosol)
   Genes: k141_142_37
   Rhea 29215, 29216; MetaNetX MNXR99637

4. Fumarate reductase, EC 1.3.99.1
   2-Demethylmenaquinol 8 + Fumarate → 2-Demethylmenaquinone 8 + Succinate  (cytosol)
   Genes: k141_142_37
   MetaNetX MNXR99639

5. Fumarase, EC 4.2.1.2
   Fumarate + H2O ⇌ L-Malate  (cytosol)
   Genes: k141_38_52 or k141_49_36
   Rhea 12460, 12461; KEGG R01082; MetaNetX MNXR99705

6. Malate dehydrogenase, EC 1.1.1.299, 1.1.1.37
   L-Malate + NAD+ ⇌ H+ + NADH + Oxaloacetate  (cytosol)
   Genes: k141_44_28
   Rhea 21432, 21433; KEGG R00342; MetaNetX MNXR101439

7. Citrate synthase, EC 2.3.3.1, 2.3.3.16, 2.3.3.3
   Acetyl-CoA + H2O + Oxaloacetate → Citrate + CoA + H+  (cytosol)
   Genes: k141_4_33
   Rhea 16845, 16846; KEGG R00351; MetaNetX MNXR96920

8. Aconitate hydratase, EC 4.2.1.3
   Citrate ⇌ Isocitrate  (cytosol)
   Genes: k141_4_31 or (k141_103_4 and k141_103_5)
   Rhea 10336, 10337; KEGG R01324; MetaNetX MNXR95384

9. Aconitase (half-reaction B, Isocitrate hydro-lyase), EC 4.2.1.3
   Cis-Aconitate + H2O ⇌ Isocitrate  (cytosol)
   Genes: k141_4_31
   Rhea 22144, 22145; KEGG R01900; MetaNetX MNXR95387

10. Isocitrate dehydrogenase (NADP), EC 1.1.1.42
   Isocitrate + NADP+ ⇌ 2-Oxoglutarate + CO2 + NADPH  (cytosol)
   Genes: k141_4_32
   Rhea 19629, 19630; KEGG R00267; MetaNetX MNXR100781

11. 2-Oxogluterate dehydrogenase, EC 1.2.1.52, 1.2.4.2, 1.8.1.4, 2.3.1.61
   2-Oxoglutarate + CoA + NAD+ → CO2 + NADH + Succinyl-CoA  (cytosol)
   Genes: k141_142_41
   Rhea 27786, 27787; KEGG R08549; MetaNetX MNXR95655

12. MNXR84838
   2-Oxoglutarate + CoA + 2 Oxidized ferredoxin → CO2 + 2 Reduced ferredoxin + H+ + Succinyl-CoA  (cytosol)
   Genes: k141_142_167 and k141_142_168

13. 2 oxoglutarate decarboxylase, EC 4.1.1.71
   2-Oxoglutarate + H+ → CO2 + Succinic semialdehyde  (cytosol)
   Genes: k141_156_11
   Rhea 10524, 10525; KEGG R00272; MetaNetX MNXR102243

14. Aconitase (half-reaction A, Citrate hydro-lyase), EC 4.2.1.3
   Citrate ⇌ Cis-Aconitate + H2O  (cytosol)
   Genes: k141_4_31
   Rhea 10228, 10229; KEGG R01325; MetaNetX MNXR95386

15. Succinate dehydrogenase, EC 1.3.5.1
   FADH2 + Fumarate → FAD + Succinate  (cytosol)
   Genes: k141_142_37 or k141_47_12
   Rhea 30343, 30344; KEGG R00408; MetaNetX MNXR99636

Genes: k141_4_31, k141_103_4, k141_103_5, k141_142_41, k141_4_33, k141_142_37, k141_38_52, k141_49_36, k141_4_32, k141_142_167, k141_142_168, k141_44_28, k141_156_11, k141_47_12, k141_77_15